Lactobacillus reuteri strain 601g (Tjmoutinho/Lactobacillus): Reactions with no subsystem (part 1 of 2)
Organism: Limosilactobacillus reuteri
272 reactions and 209 genes.

1. palmitoyl-lipoteichoic acid synthesis (n=24), linked, glucose substituted, EC 2.4.1.52
   24 UDP-glucose + Palmitoyllipoteichoic acid (n=24), linked, unsubstituted <=> 24 UDP + Palmitoyllipoteichoic acid (n=24), linked, glucose substituted  (cytosol)
   Genes: 1598_._320_._peg_._459 or 1598_._320_._peg_._460

2. DNA replication
   => DNA replication  (cytosol)
   Genes: 1598_._320_._peg_._2162 and 1598_._320_._peg_._2234 and 1598_._320_._peg_._2249 and 1598_._320_._peg_._271 and 1598_._320_._peg_._59 and 1598_._320_._peg_._60 and 1598_._320_._peg_._63 and 1598_._320_._peg_._698 and 1598_._320_._peg_._704 and 1598_._320_._peg_._77 and 1598_._320_._peg_._86 and 1598_._320_._peg_._87 and 1598_._320_._peg_._906 and 1598_._320_._peg_._907 and 1598_._320_._peg_._910 and 1598_._320_._peg_._911 and 1598_._320_._peg_._913 and 1598_._320_._peg_._92 and 1598_._320_._peg_._945

3. GramPositiveBiomass auto biomass
   41.2914 ATP + 0.00793966 NAD + 0.00793966 NADP + 0.00793966 CoA + 0.00793966 FAD + 0.00793966 Pyridoxal phosphate + 0.00793966 S-Adenosyl-L-methionine + 0.261005 L-Glutamate + 0.00793966 Heme + 0.00793966 Mn2+ + 0.409331 Glycine + 0.00793966 Zn2+ + 0.267561 L-Alanine + 0.0424026 GTP + 0.323695 L-Lysine + 0.148326 L-Aspartate + 0.00793966 GSH + 0.00793966 Sulfate + 0.193398 L-Arginine + 0.0261242 CTP + 0.261005 L-Glutamine + 0.216753 L-Serine + 0.00793966 TPP + 0.00793966 Cu2+ + 0.113498 L-Methionine + 0.0282247 UTP + 0.00793966 Ca2+ + 0.0544956 L-Tryptophan + 0.176189 L-Phenylalanine + 41.257 H+ + 0.11104 L-Tyrosine + 0.056954 L-Cysteine + 0.00793966 Tetrahydrofolate + 0.00793966 Cl- + 0.34746 L-Leucine + 0.0164753 dATP + 0.00793966 Putrescine + 0.0819482 L-Histidine + 0.161028 L-Proline + 0.148326 L-Asparagine + 0.00793966 Co2+ + 0.307716 L-Valine + 0.186842 L-Threonine + 0.00793966 Calomide + 0.00793966 10-Formyltetrahydrofolate + 0.00793966 K+ + 0.00793966 Riboflavin + 0.0104012 dGTP + 0.00793966 Mg + 0.00793966 Spermidine + 0.270429 L-Isoleucine + 0.00793966 5-Methyltetrahydrofolate + 0.0104012 dCTP + 0.0164753 TTP + 0.00793966 Siroheme + 0.00180606 Bactoprenyl diphosphate + 0.00793966 Fe2+ + 0.00793966 fe3 + 0.00180606 tcam + 0.00793966 ACP + 0.00793966 2-Demethylmenaquinone 8 + 0.00793966 Menaquinone 8 + 0.00858713 phosphatidylethanolamine dioctadecanoyl + 0.00858713 Phosphatidylglycerol dioctadecanoyl + 0.00793966 Ubiquinone-8 + 0.00180606 Peptidoglycan polymer (n subunits) + 0.00180606 glycerol teichoic acid (n=45), linked, unsubstituted + 0.00180606 glycerol teichoic acid (n=45), linked, D-ala substituted + 0.00180606 glycerol teichoic acid (n=45), linked, glucose substituted + 0.00858713 Diisoheptadecanoylphosphatidylethanolamine + 0.00858713 Dianteisoheptadecanoylphosphatidylethanolamine + 0.00858713 Diisoheptadecanoylphosphatidylglycerol + 0.00858713 Dianteisoheptadecanoylphosphatidylglycerol + 0.00180606 Stearoyllipoteichoic acid (n=24), linked, unsubstituted + 0.00180606 Isoheptadecanoyllipoteichoic acid (n=24), linked, unsubstituted + 0.00180606 Anteisoheptadecanoyllipoteichoic acid (n=24), linked, unsubstituted + 0.00180606 Stearoyllipoteichoic acid (n=24), linked, glucose substituted + 0.00180606 Isoheptadecanoyllipoteichoic acid (n=24), linked, glucose substituted + 0.00180606 Anteisoheptadecanoyllipoteichoic acid (n=24), linked, glucose substituted + 0.00180606 Stearoyllipoteichoic acid (n=24), linked, N-acetyl-D-glucosamine + 0.00180606 Isoheptadecanoyllipoteichoic acid (n=24), linked, N-acetyl-D-glucosamine + 0.00180606 Anteisoheptadecanoyllipoteichoic acid (n=24), linked, N-acetyl-D-glucosamine + 0.00180606 Stearoyllipoteichoic acid (n=24), linked, D-alanine substituted + 0.00180606 Isoheptadecanoyllipoteichoic acid (n=24), linked, D-alanine substituted + 0.00180606 Anteisoheptadecanoyllipoteichoic acid (n=24), linked, D-alanine substituted + 0.00858713 Stearoylcardiolipin (B. subtilis) + 0.00858713 Isoheptadecanoylcardiolipin (B. subtilis) + 0.00858713 Anteisoheptadecanoylcardiolipin (B. subtilis) + Protein biosynthesis + DNA replication + RNA transcription => 45.354 H2O + 41.257 ADP + 41.2491 Phosphate + 0.184899 PPi + 0.00793966 Dimethylbenzimidazole + 0.00793966 Cobinamide + Biomass + 0.00793966 apo-ACP + 0.00722423 Peptidoglycan polymer (n-1 subunits)  (cytosol)

4. Peptidoglycan subunit synthesis
   Undecaprenyl-diphospho-N-acetylmuramoyl--N-acetylglucosamine-L-ala-D-glu-meso-2-6-diaminopimeloyl-D-ala-D-ala + Peptidoglycan polymer (n-1 subunits) <=> Bactoprenyl diphosphate + Peptidoglycan polymer (n subunits)  (cytosol)
   Genes: 1598_._320_._peg_._1599 or 1598_._320_._peg_._636

5. Teichoic acid (unsubstituted) export, EC 3.6.3.40
   Prenol-45n teichoic acid + Peptidoglycan polymer (n-1 subunits) => H+ + Undecaprenylphosphate + glycerol teichoic acid (n=45), linked, unsubstituted  (cytosol)

6. Teichoic acid (glucose substituted) export, EC 3.6.3.40
   Prenol-45n teichoic acid-glucose substituted + Peptidoglycan polymer (n-1 subunits) => H+ + Undecaprenylphosphate + glycerol teichoic acid (n=45), linked, glucose substituted  (cytosol)

7. Teichoic acid (D-alanine substituted) export, EC 3.6.3.40
   Prenol-45n teichoic acid-alanine substituted + Peptidoglycan polymer (n-1 subunits) => H+ + Undecaprenylphosphate + glycerol teichoic acid (n=45), linked, D-ala substituted  (cytosol)

8. aminopeptidase, EC 3.4.13.18
   H2O + gly-asp-L <=> Glycine + L-Aspartate  (cytosol)
   Genes: 1598_._320_._peg_._810 or 1598_._320_._peg_._2219

9. Gly-Phe aminopeptidase, EC 3.4.11.2
   H2O + Gly-Phe <=> Glycine + L-Phenylalanine  (cytosol)
   Genes: 1598_._320_._peg_._810 or 1598_._320_._peg_._2219

10. aminopeptidase, EC 3.4.13.18
   H2O + L-alanylglycine <=> Glycine + L-Alanine  (cytosol)
   Genes: 1598_._320_._peg_._810 or 1598_._320_._peg_._2219

11. Gly-Try aminopeptidase, EC 3.4.11.2
   H2O + Gly-Tyr <=> Glycine + L-Tyrosine  (cytosol)
   Genes: 1598_._320_._peg_._810 or 1598_._320_._peg_._2219

12. aminopeptidase, EC 3.4.13.18
   H2O + Gly-Gln <=> Glycine + L-Glutamine  (cytosol)
   Genes: 1598_._320_._peg_._810 or 1598_._320_._peg_._2219

13. Gly-Cys aminopeptidase, EC 3.4.11.2
   H2O + Gly-Cys <=> Glycine + L-Cysteine  (cytosol)
   Genes: 1598_._320_._peg_._810 or 1598_._320_._peg_._2219

14. methionyl aminopeptidase
   H2O + gly-glu-L <=> L-Glutamate + Glycine  (cytosol)
   Genes: 1598_._320_._peg_._810 or 1598_._320_._peg_._2219

15. 10-Formyltetrahydrofolate:L-glutamate ligase (ADP-forming), EC 6.3.2.12, 6.3.2.17
   ATP + L-Glutamate + 10-Formyltetrahydrofolate => ADP + Phosphate + H+ + 10-Formyl-THF-L-glutamate  (cytosol)
   Genes: (1598_._320_._peg_._148 or 1598_._320_._peg_._627) and (1598_._320_._peg_._148 or 1598_._320_._peg_._627)

16. methionyl aminopeptidase
   H2O + ala-L-glu-L <=> L-Glutamate + L-Alanine  (cytosol)
   Genes: 1598_._320_._peg_._810 or 1598_._320_._peg_._2219

17. 4-Hydroxy-L-glutamate:2-oxoglutarate aminotransferase, EC 2.6.1.23
   2-Oxoglutarate + 4-Hydroxy-L-glutamate <=> L-Glutamate + 4-Hydroxy-2-oxoglutarate  (cytosol)
   Genes: 1598_._320_._peg_._809

18. ATP:L-glutamate 1-phosphotransferase, EC 2.7.2.13
   ATP + L-Glutamate + H+ <=> ADP + L-Glutamyl 1-phosphate  (cytosol)
   Genes: 1598_._320_._peg_._988

19. methionyl aminopeptidase
   H2O + ala-L-Thr-L <=> L-Alanine + L-Threonine  (cytosol)
   Genes: 1598_._320_._peg_._810 or 1598_._320_._peg_._2219

20. aminopeptidase, EC 3.4.13.18
   H2O + Ala-Gln <=> L-Alanine + L-Glutamine  (cytosol)
   Genes: 1598_._320_._peg_._810 or 1598_._320_._peg_._2219

21. aminopeptidase, EC 3.4.13.18
   H2O + ala-L-asp-L <=> L-Alanine + L-Aspartate  (cytosol)
   Genes: 1598_._320_._peg_._810 or 1598_._320_._peg_._2219

22. aminopeptidase, EC 3.4.13.18
   H2O + Ala-His <=> L-Alanine + L-Histidine  (cytosol)
   Genes: 1598_._320_._peg_._810 or 1598_._320_._peg_._2219

23. methionyl aminopeptidase
   H2O + H+ + met-L-ala-L <=> L-Alanine + L-Methionine  (cytosol)
   Genes: 1598_._320_._peg_._810 or 1598_._320_._peg_._2219

24. aminopeptidase, EC 3.4.13.18
   H2O + Gly-Met <=> Glycine + L-Methionine  (cytosol)
   Genes: 1598_._320_._peg_._810 or 1598_._320_._peg_._2219

25. Gly-Leu aminopeptidase, EC 3.4.11.2
   H2O + Gly-Leu <=> Glycine + L-Leucine  (cytosol)
   Genes: 1598_._320_._peg_._810 or 1598_._320_._peg_._2219

26. Glycodeoxycholate amidohydrolase, EC 3.5.1.24
   H2O + Glycodeoxycholate <=> Glycine + Deoxycholate  (cytosol)
   Genes: 1598_._320_._peg_._615 or 1598_._320_._peg_._948

27. methionyl aminopeptidase
   H2O + gly-asn-L <=> Glycine + L-Asparagine  (cytosol)
   Genes: 1598_._320_._peg_._810 or 1598_._320_._peg_._2219

28. Taurodeoxycholate amidohydrolase, EC 3.5.1.24
   H2O + Taurodeoxycholate <=> Taurine + Deoxycholate  (cytosol)
   Genes: 1598_._320_._peg_._615 or 1598_._320_._peg_._948

29. thiazole phosphate synthesis
   ATP + L-Tyrosine + L-Cysteine + 1-deoxy-D-xylulose5-phosphate => H2O + CO2 + PPi + AMP + L-Alanine + 2 H+ + 4-Methyl-5--2-phosphoethyl-thiazole + 4-Hydroxy-benzylalcohol  (cytosol)
   Genes: 1598_._320_._peg_._1358

30. ATP:guanidinoethyyl-methyl-phosphate phosphotransferase, EC 2.7.3.7
   ATP + Guanidinoethyl methyl phosphate <=> ADP + H+ + N'-Phosphoguanidinoethyl methyl phosphate  (cytosol)
   Genes: 1598_._320_._peg_._709

31. O-Succinylbenzoyl-CoA 1,4-dihydroxy-2-naphthoate-lyase, EC 4.1.3.36
   Succinylbenzoyl-CoA => CoA + 1-4-Dihydroxy-2-naphthoate  (cytosol)
   Genes: 1598_._320_._peg_._1563

32. ATP:D-ribose-5-phosphate 1-phosphotransferase, EC 2.7.1.18
   ATP + H+ + ribose-5-phosphate <=> ADP + Ribose 1,5-bisphosphate  (cytosol)
   Genes: 1598_._320_._peg_._872

33. isopentadecanoyl-lipoteichoic acid synthesis (n=24), linked, glucose substituted, EC 2.4.1.52
   24 UDP-glucose + Isopentadecanoyllipoteichoic acid (n=24), linked, unsubstituted <=> 24 UDP + Isopentadecanoyllipoteichoic acid (n=24), linked, glucose substituted  (cytosol)
   Genes: 1598_._320_._peg_._459 or 1598_._320_._peg_._460

34. rxn03463, EC 2.4.99.8
   CMP-N-acetylneuraminate + GT1a <=> CMP + H+ + GQ1  (cytosol)
   Genes: 1598_._320_._peg_._2226

35. Lactose galactohydrolase, EC 3.2.1.108, 3.2.1.23
   H2O + LACT <=> D-Glucose + Galactose  (cytosol)
   Genes: 1598_._320_._peg_._657 or 1598_._320_._peg_._1446 or 1598_._320_._peg_._658 or 1598_._320_._peg_._1446

36. Maltodextrin glucosidase (maltopentaose)
   H2O + Maltopentaose <=> D-Glucose + Maltotetraose  (cytosol)
   Genes: 1598_._320_._peg_._457

37. Maltodextrin glucosidase (maltohexaose)
   H2O + Maltohexaose <=> D-Glucose + Maltopentaose  (cytosol)
   Genes: 1598_._320_._peg_._457

38. Maltodextrin glucosidase (maltotetraose)
   H2O + Maltotetraose <=> D-Glucose + Amylotriose  (cytosol)
   Genes: 1598_._320_._peg_._457

39. D-glucose aldose-ketose-isomerase, EC 5.3.1.5
   D-Glucose <=> D-Fructose  (cytosol)
   Genes: 1598_._320_._peg_._2008 or 1598_._320_._peg_._1021

40. ATP:D-fructose 6-phosphotransferase, EC 2.7.1.1, 2.7.1.4
   ATP + D-Fructose <=> ADP + H+ + D-fructose-6-phosphate  (cytosol)
   Genes: 1598_._320_._peg_._1587

41. ITP:D-fructose-6-phosphate 1-phosphotransferase, EC 2.7.1.11
   ITP + D-fructose-6-phosphate <=> H+ + IDP + D-fructose-1,6-bisphosphate  (cytosol)
   Genes: 1598_._320_._peg_._420 or 1598_._320_._peg_._616

42. UTP:D-fructose-6-phosphate 1-phosphotransferase, EC 2.7.1.11
   UTP + D-fructose-6-phosphate <=> UDP + H+ + D-fructose-1,6-bisphosphate  (cytosol)
   Genes: 1598_._320_._peg_._420 or 1598_._320_._peg_._616

43. ADP:D-fructose-6-phosphate 1-phosphotransferase, EC 2.7.1.146
   ADP + D-fructose-6-phosphate <=> AMP + 2 H+ + D-fructose-1,6-bisphosphate  (cytosol)
   Genes: 1598_._320_._peg_._1005 or 1598_._320_._peg_._619

44. CTP:D-fructose-6-phosphate 1-phosphotransferase, EC 2.7.1.11
   CTP + D-fructose-6-phosphate <=> H+ + CDP + D-fructose-1,6-bisphosphate  (cytosol)
   Genes: 1598_._320_._peg_._420 or 1598_._320_._peg_._616

45. D-mannose-6-phosphate aldose-ketose-isomerase, EC 5.3.1.8
   D-mannose-6-phosphate <=> D-fructose-6-phosphate  (cytosol)
   Genes: 1598_._320_._peg_._763

46. D-glucose-6-phosphate aldose-ketose-isomerase, EC 5.3.1.9
   D-glucose-6-phosphate <=> D-fructose-6-phosphate  (cytosol)
   Genes: 1598_._320_._peg_._1021

47. Maltodextrin glucosidase (maltoheptaose)
   H2O + Maltoheptaose <=> D-Glucose + Maltohexaose  (cytosol)
   Genes: 1598_._320_._peg_._457

48. Gal-beta1->3GalNAc-beta1->4Gal-beta1->4Glc-beta1->1'Cer galactohydrolase, EC 3.2.1.23
   H2O + GA1 <=> Galactose + GA2  (cytosol)
   Genes: 1598_._320_._peg_._1446

49. ATP:nucleoside-phosphate phosphotransferase, EC 2.7.4.4
   ATP + Nucleoside phosphate <=> ADP + NDP  (cytosol)
   Genes: 1598_._320_._peg_._1097 or 1598_._320_._peg_._2231

50. myristoyl-lipoteichoic acid synthesis (n=24), unlinked, D-alanine substituted
   24 ATP + 24 D-Alanine + Myristoyllipoteichoic acid (n=24), linked, unsubstituted => 24 PPi + 24 AMP + 50 H+ + Myristoyllipoteichoic acid (n=24), linked, D-alanine substituted  (cytosol)
   Genes: 1598_._320_._peg_._1970

51. L-Serine hydro-lyase (adding homocysteine), EC 4.2.1.22
   L-Serine + Homocysteine <=> H2O + Cystathionine  (cytosol)
   Genes: 1598_._320_._peg_._1379 or 1598_._320_._peg_._1379

52. Methyltransferase, EC 2.1.1.-
   S-Adenosyl-L-methionine + Tetrahydropteroyltri-L-glutamate => S-Adenosyl-homocysteine + H+ + 5-Methyltetrahydropteroyltri-L-glutamate  (cytosol)
   Genes: 1598_._320_._peg_._2271

53. S-Adenosyl-L-methionine:unsaturated-phospholipid methyltransferase (methenylating), EC 2.1.1.16
   S-Adenosyl-L-methionine + Phospholipid olefinic fatty acid <=> S-Adenosyl-homocysteine + H+ + Phospholipid methylene fatty acid  (cytosol)
   Genes: 1598_._320_._peg_._1441

54. diacylglycerol kinase (n-C14:1), EC 2.7.1.107
   ATP + 1,2-Diacyl-sn-glycerol ditetradec-7-enoyl <=> ADP + 1,2-ditetradec-7-enoyl-sn-glycerol 3-phosphate  (cytosol)
   Genes: 1598_._320_._peg_._1504

55. CDP-diacylglycerol synthetase (n-C14:1), EC 2.7.7.41
   CTP + 1,2-ditetradec-7-enoyl-sn-glycerol 3-phosphate <=> PPi + H+ + CDP-1,2-ditetradec-7-enoylglycerol  (cytosol)
   Genes: 1598_._320_._peg_._1330

56. Phosphatidylglycerol synthase (n-C14:1), EC 2.7.8.5
   Glycerol-3-phosphate + CDP-1,2-ditetradec-7-enoylglycerol <=> CMP + Phosphatidylglycerophosphate ditetradec-7-enoyl  (cytosol)
   Genes: 1598_._320_._peg_._159

57. anteisoheptadecanoyl-Diacylglycerol kinase, EC 2.7.1.107
   ATP + 1,2-Dianteisoheptadecanoyl-sn-glycerol <=> ADP + 1,2-dianteisoheptadecanoyl-sn-glycerol 3-phosphate  (cytosol)
   Genes: 1598_._320_._peg_._1504

58. anteisoheptadecanoyl-phosphatidate cytidylyltransferase, EC 2.7.7.41
   CTP + 1,2-dianteisoheptadecanoyl-sn-glycerol 3-phosphate <=> PPi + H+ + CDP-1,2-dianteisoheptadecanoylglycerol  (cytosol)
   Genes: 1598_._320_._peg_._1330

59. anteisoheptadecanoyl-CDPdiacylglycerol:sn-glycerol-3-phosphate 3-phosphatidyltransferase, EC 2.7.8.5
   Glycerol-3-phosphate + CDP-1,2-dianteisoheptadecanoylglycerol <=> CMP + Dianteisoheptadecanoylphosphatidylglycerophosphate  (cytosol)
   Genes: 1598_._320_._peg_._159

60. anteisoheptadecanoyl-Phosphatidylglycerophosphate phosphohydrolase, EC 3.1.3.27
   H2O + Dianteisoheptadecanoylphosphatidylglycerophosphate => Phosphate + H+ + Dianteisoheptadecanoylphosphatidylglycerol  (cytosol)

61. anteisoheptadecanoyl-cardiolipin synthase
   2 Dianteisoheptadecanoylphosphatidylglycerol => Glycerol + Anteisoheptadecanoylcardiolipin (B. subtilis)  (cytosol)

62. Glycerophosphodiester phosphodiesterase (Glycerophosphoglycerol), EC 3.1.4.46
   H2O + Glycerophosphoglycerol <=> H+ + Glycerol-3-phosphate + Glycerol  (cytosol)
   Genes: 1598_._320_._peg_._472

63. isopentadecanoyl-CDPdiacylglycerol:sn-glycerol-3-phosphate 3-phosphatidyltransferase, EC 2.7.8.5
   Glycerol-3-phosphate + CDP-1,2-diisopentadecanoylglycerol <=> CMP + Diisopentadecanoylphosphatidylglycerophosphate  (cytosol)
   Genes: 1598_._320_._peg_._159

64. anteisopentadecanoyl-CDPdiacylglycerol:sn-glycerol-3-phosphate 3-phosphatidyltransferase, EC 2.7.8.5
   Glycerol-3-phosphate + CDP-1,2-dianteisopentadecanoylglycerol <=> CMP + Dianteisopentadecanoylphosphatidylglycerophosphate  (cytosol)
   Genes: 1598_._320_._peg_._159

65. Phosphatidylglycerol synthase (n-C16:0), EC 2.7.8.5
   Glycerol-3-phosphate + CDP-1,2-dihexadecanoylglycerol <=> CMP + Phosphatidylglycerophosphate dihexadecanoyl  (cytosol)
   Genes: 1598_._320_._peg_._159

66. Phosphatidylglycerol synthase (n-C18:1), EC 2.7.8.5
   Glycerol-3-phosphate + CDP-1,2-dioctadec-11-enoylglycerol <=> CMP + Phosphatidylglycerophosphate dioctadec-11-enoyl  (cytosol)
   Genes: 1598_._320_._peg_._159

67. isohexadecanoyl-CDPdiacylglycerol:sn-glycerol-3-phosphate 3-phosphatidyltransferase, EC 2.7.8.5
   Glycerol-3-phosphate + CDP-1,2-diisohexadecanoylglycerol <=> CMP + Diisohexadecanoylphosphatidylglycerophosphate  (cytosol)
   Genes: 1598_._320_._peg_._159

68. Phosphatidylglycerol synthase (n-C18:0), EC 2.7.8.5
   Glycerol-3-phosphate + CDP-1,2-dioctadecanoylglycerol <=> CMP + Phosphatidylglycerophosphate dioctadecanoyl  (cytosol)
   Genes: 1598_._320_._peg_._159

69. Phosphatidylglycerol synthase (n-C14:0), EC 2.7.8.5
   Glycerol-3-phosphate + CDP-1,2-ditetradecanoylglycerol <=> CMP + Phosphatidylglycerophosphate ditetradecanoyl  (cytosol)
   Genes: 1598_._320_._peg_._159

70. isoheptadecanoyl-CDPdiacylglycerol:sn-glycerol-3-phosphate 3-phosphatidyltransferase, EC 2.7.8.5
   Glycerol-3-phosphate + CDP-1,2-diisoheptadecanoylglycerol <=> CMP + Diisoheptadecanoylphosphatidylglycerophosphate  (cytosol)
   Genes: 1598_._320_._peg_._159

71. isoheptadecanoyl-Phosphatidylglycerophosphate phosphohydrolase, EC 3.1.3.27
   H2O + Diisoheptadecanoylphosphatidylglycerophosphate => Phosphate + H+ + Diisoheptadecanoylphosphatidylglycerol  (cytosol)

72. isoheptadecanoyl-cardiolipin synthase
   2 Diisoheptadecanoylphosphatidylglycerol => Glycerol + Isoheptadecanoylcardiolipin (B. subtilis)  (cytosol)

73. isotetradecanoyl-CDPdiacylglycerol:sn-glycerol-3-phosphate 3-phosphatidyltransferase, EC 2.7.8.5
   Glycerol-3-phosphate + CDP-1,2-diisotetradecanoylglycerol <=> CMP + Diisotetradecanoylphosphatidylglycerophosphate  (cytosol)
   Genes: 1598_._320_._peg_._159

74. Phosphatidylglycerol synthase (n-C12:0), EC 2.7.8.5
   Glycerol-3-phosphate + CDP-1,2-didodecanoylglycerol <=> CMP + Phosphatidylglycerophosphate didodecanoyl  (cytosol)
   Genes: 1598_._320_._peg_._159

75. Phosphatidylglycerol synthase (n-C16:1), EC 2.7.8.5
   Glycerol-3-phosphate + CDP-1,2-dihexadec-9-enoylglycerol <=> CMP + Phosphatidylglycerophosphate dihexadec-9-enoyl  (cytosol)
   Genes: 1598_._320_._peg_._159

76. isoheptadecanoyl-glycerol-3-phosphate O-acyltransferase, EC 2.3.1.15
   Glycerol-3-phosphate + fa11coa => CoA + 1-isoheptadecanoyl-sn-glycerol 3-phosphate  (cytosol)

77. isoheptadecanoyl-1-acylglycerol-3-phosphate O-acyltransferase, EC 2.3.1.51
   fa11coa + 1-isoheptadecanoyl-sn-glycerol 3-phosphate => CoA + H+ + 1,2-diisoheptadecanoyl-sn-glycerol 3-phosphate  (cytosol)

78. isoheptadecanoyl-Diacylglycerol kinase, EC 2.7.1.107
   ATP + 1,2-Diisoheptadecanoyl-sn-glycerol <=> ADP + 1,2-diisoheptadecanoyl-sn-glycerol 3-phosphate  (cytosol)
   Genes: 1598_._320_._peg_._1504

79. isoheptadecanoyl-phosphatidate cytidylyltransferase, EC 2.7.7.41
   CTP + 1,2-diisoheptadecanoyl-sn-glycerol 3-phosphate <=> PPi + H+ + CDP-1,2-diisoheptadecanoylglycerol  (cytosol)
   Genes: 1598_._320_._peg_._1330

80. isoheptadecanoyl-CDPdiacylglycerol-serine O-phosphatidyltransferase, EC 2.7.8.8
   L-Serine + CDP-1,2-diisoheptadecanoylglycerol => CMP + 2 H+ + Diisoheptadecanoylphosphatidylserine  (cytosol)

81. isoheptadecanoyl-phosphatidylserine decarboxylase, EC 4.1.1.65
   2 H+ + Diisoheptadecanoylphosphatidylserine => CO2 + Diisoheptadecanoylphosphatidylethanolamine  (cytosol)

82. anteisoheptadecanoyl-glycerol-3-phosphate O-acyltransferase, EC 2.3.1.15
   Glycerol-3-phosphate + fa12coa => CoA + 1-anteisoheptadecanoyl-sn-glycerol 3-phosphate  (cytosol)

83. anteisoheptadecanoyl-1-acylglycerol-3-phosphate O-acyltransferase, EC 2.3.1.51
   fa12coa + 1-anteisoheptadecanoyl-sn-glycerol 3-phosphate => CoA + H+ + 1,2-dianteisoheptadecanoyl-sn-glycerol 3-phosphate  (cytosol)

84. Lysophospholipase L2 (2-acylglycerophosphotidate, n-C18:0), EC 3.1.1.5
   2 H+ + Glycerol-3-phosphate + ocdca => H2O + 2-octadecanoyl-sn-glycerol 3-phosphate  (cytosol)

85. Phospholipase A1 (phosphatidate, n-C18:0) (periplasm), EC 3.1.1.32
   H+ + ocdca + 2-octadecanoyl-sn-glycerol 3-phosphate => H2O + 1,2-dioctadecanoyl-sn-glycerol 3-phosphate  (cytosol)

86. CDP-diacylglycerol synthetase (n-C18:0), EC 2.7.7.41
   CTP + 1,2-dioctadecanoyl-sn-glycerol 3-phosphate <=> PPi + H+ + CDP-1,2-dioctadecanoylglycerol  (cytosol)
   Genes: 1598_._320_._peg_._1330

87. Phosphatidylserine syntase (n-C18:0), EC 2.7.8.8
   L-Serine + CDP-1,2-dioctadecanoylglycerol => CMP + 2 H+ + phosphatidylserine dioctadecanoyl  (cytosol)

88. Phosphatidylserine decarboxylase (n-C18:0), EC 4.1.1.65
   2 H+ + phosphatidylserine dioctadecanoyl => CO2 + phosphatidylethanolamine dioctadecanoyl  (cytosol)

89. diacylglycerol kinase (n-C18:0), EC 2.7.1.107
   ATP + 1,2-Diacyl-sn-glycerol dioctadecanoyl <=> ADP + 1,2-dioctadecanoyl-sn-glycerol 3-phosphate  (cytosol)
   Genes: 1598_._320_._peg_._1504

90. anteisoheptadecanoyl-CDPdiacylglycerol-serine O-phosphatidyltransferase, EC 2.7.8.8
   L-Serine + CDP-1,2-dianteisoheptadecanoylglycerol => CMP + 2 H+ + Dianteisoheptadecanoylphosphatidylserine  (cytosol)

91. anteisoheptadecanoyl-phosphatidylserine decarboxylase, EC 4.1.1.65
   2 H+ + Dianteisoheptadecanoylphosphatidylserine => CO2 + Dianteisoheptadecanoylphosphatidylethanolamine  (cytosol)

92. O3-acetyl-L-serine:thiosulfate 2-amino-2-carboxyethyltransferase (reducing, L-cysteine-forming), EC 2.5.1.47, 2.5.1.49
   H2S2O3 + O-Acetyl-L-serine + trdrd => Acetate + H+ + Sulfite + L-Cysteine + trdox  (cytosol)
   Genes: 1598_._320_._peg_._1187

93. citrate oxaloacetate-lyase (forming acetate from the pro-S carboxymethyl group of citrate), EC 4.1.3.6
   Citrate <=> Acetate + Oxaloacetate  (cytosol)
   Genes: 1598_._320_._peg_._386 or 1598_._320_._peg_._387 or 1598_._320_._peg_._385

94. quinone reductase, EC 1.6.5.2, 1.6.5.3
   NADH + H+ + 2-Demethylmenaquinone 8 => NAD + 2-Demethylmenaquinol 8  (cytosol)
   Genes: 1598_._320_._peg_._147

95. rxn03185, EC 2.4.99.8
   CMP-N-acetylneuraminate + GD1a <=> CMP + H+ + GT1b  (cytosol)
   Genes: 1598_._320_._peg_._2226

96. rxn02687, EC 1.1.1.379, 1.2.1.-
   NAD + (R)-Mandelate <=> NADH + H+ + Benzoylformate  (cytosol)
   Genes: 1598_._320_._peg_._246

97. 2-Aryl-2-methylmalonate carboxy-lyase, EC 4.1.1.76
   H+ + 2-Aryl-2-methylmalonate <=> CO2 + 2-Arylpropionate  (cytosol)
   Genes: 1598_._320_._peg_._1813

98. ATP:sedoheptulose 1-phosphotransferase, EC 2.7.1.3
   ATP + Volemulose <=> ADP + Sedoheptulose 1-phosphate  (cytosol)
   Genes: 1598_._320_._peg_._1079

99. reduced-riboflavin:NAD+ oxidoreductase, EC 1.5.1.30, 1.5.1.41
   NADH + 2 H+ + Riboflavin <=> NAD + Reduced riboflavin  (cytosol)
   Genes: 1598_._320_._peg_._2223 or 1598_._320_._peg_._2273 or 1598_._320_._peg_._2274

100. 2-Acetolactate carboxy-lyase, EC 4.1.1.5
   H+ + ALCTT => CO2 + ACTN  (cytosol)
   Genes: 1598_._320_._peg_._535

101. NAD kinase (dTTP), EC 2.7.1.23
   NAD + TTP <=> NADP + H+ + dTDP  (cytosol)
   Genes: 1598_._320_._peg_._2267

102. methionyl aminopeptidase
   H2O + gly-pro-L => Glycine + L-Proline  (cytosol)
   Genes: 1598_._320_._peg_._810 or 1598_._320_._peg_._2219

103. lactate oxidation, EC 1.1.2.3
   L-Lactate + Ubiquinone-8 => Pyruvate + Ubiquinol-8  (cytosol)
   Genes: 1598_._320_._peg_._1310 or 1598_._320_._peg_._1586 or 1598_._320_._peg_._1914 or 1598_._320_._peg_._2120 or 1598_._320_._peg_._380 or 1598_._320_._peg_._632 or 1598_._320_._peg_._819

104. 2-Acetolactate pyruvate-lyase (carboxylating), EC 2.2.1.6
   TPP + ALCTT <=> Pyruvate + 2-Hydroxyethyl-ThPP  (cytosol)
   Genes: 1598_._320_._peg_._536

105. isopentadecanoyl-Diacylglycerol kinase, EC 2.7.1.107
   ATP + 1,2-Diisopentadecanoyl-sn-glycerol <=> ADP + 1,2-diisopentadecanoyl-sn-glycerol 3-phosphate  (cytosol)
   Genes: 1598_._320_._peg_._1504

106. isopentadecanoyl-phosphatidate cytidylyltransferase, EC 2.7.7.41
   CTP + 1,2-diisopentadecanoyl-sn-glycerol 3-phosphate <=> PPi + H+ + CDP-1,2-diisopentadecanoylglycerol  (cytosol)
   Genes: 1598_._320_._peg_._1330

107. Biuret amidohydrolase, EC 3.5.1.84
   H2O + H+ + Biuret <=> CO2 + NH3 + Urea  (cytosol)
   Genes: 1598_._320_._peg_._2181 or 1598_._320_._peg_._255

108. diacylglycerol kinase (n-C18:1), EC 2.7.1.107
   ATP + 1,2-Diacyl-sn-glycerol dioctadec-11-enoyl <=> ADP + 1,2-dioctadec-11-enoyl-sn-glycerol 3-phosphate  (cytosol)
   Genes: 1598_._320_._peg_._1504

109. CDP-diacylglycerol synthetase (n-C18:1), EC 2.7.7.41
   CTP + 1,2-dioctadec-11-enoyl-sn-glycerol 3-phosphate <=> PPi + H+ + CDP-1,2-dioctadec-11-enoylglycerol  (cytosol)
   Genes: 1598_._320_._peg_._1330

110. diacylglycerol kinase (n-C16:0), EC 2.7.1.107
   ATP + 1,2-Diacyl-sn-glycerol dihexadecanoyl <=> ADP + 1,2-dihexadecanoyl-sn-glycerol 3-phosphate  (cytosol)
   Genes: 1598_._320_._peg_._1504

111. CDP-diacylglycerol synthetase (n-C16:0), EC 2.7.7.41
   CTP + 1,2-dihexadecanoyl-sn-glycerol 3-phosphate <=> PPi + H+ + CDP-1,2-dihexadecanoylglycerol  (cytosol)
   Genes: 1598_._320_._peg_._1330

112. isopentadecanoyl-lipoteichoic acid synthesis (n=24), unlinked, D-alanine substituted
   24 ATP + 24 D-Alanine + Isopentadecanoyllipoteichoic acid (n=24), linked, unsubstituted => 24 PPi + 24 AMP + 48 H+ + Isopentadecanoyllipoteichoic acid (n=24), linked, D-alanine substituted  (cytosol)
   Genes: 1598_._320_._peg_._1970

113. 14-methyl-trans-pentadec-2-enoyl-ACP:NAD+ oxidoreductase (A-specific), EC 1.3.1.0
   NADH + H+ + 14-methyl-trans-pentadec-2-enoyl-ACP => NAD + 14-methyl-pentadecanoyl-ACP  (cytosol)
   Genes: 1598_._320_._peg_._1489 or 1598_._320_._peg_._1490

114. Undecaprenyl-diphospho-N-acetylmuramoyl-(N-acetylglucosamine)-, EC 6.3.1.2
   ATP + NH3 + Undecaprenyl-diphospho-N-acetylmuramoyl-(N-acetylglucosamine)-L-alanyl-D-glutamyl-L-lysyl-D-alanyl-D-alanine => ADP + Phosphate + H+ + Undecaprenyl-diphospho-N-acetylmuramoyl-(N-acetylglucosamine)-L-alanyl-D-glutaminyl-L-lysyl-D-alanyl-D-alanine  (cytosol)
   Genes: 1598_._320_._peg_._2203

115. 10-methyl-trans-undec-2-enoyl-ACP:NAD+ oxidoreductase (A-specific), EC 1.3.1.0
   NADH + H+ + 10-methyl-trans-undec-2-enoyl-ACP => NAD + 10-methyl-undecanoyl-ACP  (cytosol)
   Genes: 1598_._320_._peg_._1489 or 1598_._320_._peg_._1490

116. 10-methyl-undecanoyl-ACP:malonyl-[acyl-carrier-protein] C-acyltransferase (decarboxylating), EC 2.3.1.0
   Malonyl-acyl-carrierprotein- + 10-methyl-undecanoyl-ACP => CO2 + ACP + 12-methyl-3-oxo-tridecanoyl-ACP  (cytosol)
   Genes: 1598_._320_._peg_._1478 or 1598_._320_._peg_._1479

117. 3-methylbutanoyl-CoA:[acyl-carrier-protein] transferase, EC 2.3.1.0
   Isovaleryl-CoA + ACP => CoA + H+ + isovaleryl-ACP  (cytosol)

118. 3-methylbutanoyl-ACP:malonyl-[acyl-carrier-protein] C-acyltransferase (decarboxylating), EC 2.3.1.0
   Malonyl-acyl-carrierprotein- + isovaleryl-ACP => CO2 + ACP + 5-methyl-3-oxo-hexanoyl-ACP  (cytosol)
   Genes: 1598_._320_._peg_._1478 or 1598_._320_._peg_._1479

119. 2-methylbutanoyl-CoA:[acyl-carrier-protein] transferase, EC 2.3.1.0
   2-Methylbutyryl-CoA + ACP => CoA + H+ + 2-methylbutyryl-ACP  (cytosol)

120. 4-methyl-3-oxo-hexanoyl-ACP:malonyl-[acyl-carrier-protein] C-acyltransferase (decarboxylating), EC 2.3.1.0
   Malonyl-acyl-carrierprotein- + 2-methylbutyryl-ACP => CO2 + ACP + 4-methyl-3-oxo-hexanoyl-ACP  (cytosol)
   Genes: 1598_._320_._peg_._1478 or 1598_._320_._peg_._1479

121. Fatty acid biosynthesis (n-C18:0)
   8 H2O + 16 NADP + 7 CO2 + 7 ACP + Octadecanoyl-ACP => 16 NADPH + 15 H+ + Acetoacetyl-ACP + 7 Malonyl-acyl-carrierprotein-  (cytosol)

122. 7-methyl-octanoyl-ACP:malonyl-[acyl-carrier-protein] C-acyltransferase (decarboxylating), EC 2.3.1.0
   Malonyl-acyl-carrierprotein- + 7-methyl-octanoyl-ACP => CO2 + ACP + 9-methyl-3-oxo-decanoyl-ACP  (cytosol)
   Genes: 1598_._320_._peg_._1478 or 1598_._320_._peg_._1479

123. 9-methyl-3-oxo-decanoyl-ACP:NADP+ oxidoreductase, EC 1.1.1.0
   NADPH + H+ + 9-methyl-3-oxo-decanoyl-ACP => NADP + 9-methyl-3-hydroxy-decanoyl-ACP  (cytosol)

124. 9-methyl-3-hydroxy-decanoyl-ACP hydro-lyase, EC 4.2.1.0
   9-methyl-3-hydroxy-decanoyl-ACP => H2O + 9-methyl-trans-dec-2-enoyl-ACP  (cytosol)

125. 9-methyl-trans-dec-2-enoyl-ACP:NAD+ oxidoreductase (A-specific), EC 1.3.1.0
   NADH + H+ + 9-methyl-trans-dec-2-enoyl-ACP => NAD + 9-methyl-decanoyl-ACP  (cytosol)
   Genes: 1598_._320_._peg_._1489 or 1598_._320_._peg_._1490

126. 9-methyl-decanoyl-ACP:malonyl-[acyl-carrier-protein] C-acyltransferase (decarboxylating), EC 2.3.1.0
   Malonyl-acyl-carrierprotein- + 9-methyl-decanoyl-ACP => CO2 + ACP + 11-methyl-3-oxo-dodecanoyl-ACP  (cytosol)
   Genes: 1598_._320_._peg_._1478 or 1598_._320_._peg_._1479

127. 11-methyl-3-oxo-dodecanoyl-ACP:NADP+ oxidoreductase, EC 1.1.1.0
   NADPH + H+ + 11-methyl-3-oxo-dodecanoyl-ACP => NADP + 11-methyl-3-hydroxy-dodecanoyl-ACP  (cytosol)

128. 11-methyl-3-hydroxy-dodecanoyl-ACP hydro-lyase, EC 4.2.1.0
   11-methyl-3-hydroxy-dodecanoyl-ACP => H2O + 11-methyl-trans-dodec-2-enoyl-ACP  (cytosol)

129. 11-methyl-trans-dodec-2-enoyl-ACP:NAD+ oxidoreductase (A-specific), EC 1.3.1.0
   NADH + H+ + 11-methyl-trans-dodec-2-enoyl-ACP => NAD + 11-methyl-dodecanoyl-ACP  (cytosol)
   Genes: 1598_._320_._peg_._1489 or 1598_._320_._peg_._1490

130. 11-methyl-dodecanoyl-ACP:malonyl-[acyl-carrier-protein] C-acyltransferase (decarboxylating), EC 2.3.1.0
   Malonyl-acyl-carrierprotein- + 11-methyl-dodecanoyl-ACP => CO2 + ACP + 13-methyl-3-oxo-tetra-decanoyl-ACP  (cytosol)
   Genes: 1598_._320_._peg_._1478 or 1598_._320_._peg_._1479

131. 13-methyl-3-oxo-tetra-decanoyl-ACP:NADP+ oxidoreductase, EC 1.1.1.0
   NADPH + H+ + 13-methyl-3-oxo-tetra-decanoyl-ACP => NADP + 13-methyl-3-hydroxy-tetra-decanoyl-ACP  (cytosol)

132. 13-methyl-3-hydroxy-tetra-decanoyl-ACP hydro-lyase, EC 4.2.1.0
   13-methyl-3-hydroxy-tetra-decanoyl-ACP => H2O + 13-methyl-trans-tetra-dec-2-enoyl-ACP  (cytosol)

133. 13-methyl-trans-tetra-dec-2-enoyl-ACP:NAD+ oxidoreductase (A-specific), EC 1.3.1.0
   NADH + H+ + 13-methyl-trans-tetra-dec-2-enoyl-ACP => NAD + 13-methyl-tetra-decanoyl-ACP  (cytosol)
   Genes: 1598_._320_._peg_._1489 or 1598_._320_._peg_._1490

134. 13-methyl-tetra-decanoyl-ACP:malonyl-[acyl-carrier-protein] C-acyltransferase (decarboxylating), EC 2.3.1.0
   Malonyl-acyl-carrierprotein- + 13-methyl-tetra-decanoyl-ACP => CO2 + ACP + 15-methyl-3-oxo-hexa-decanoyl-ACP  (cytosol)
   Genes: 1598_._320_._peg_._1478 or 1598_._320_._peg_._1479

135. 15-methyl-3-oxo-hexa-decanoyl-ACP:NADP+ oxidoreductase, EC 1.1.1.0
   NADPH + H+ + 15-methyl-3-oxo-hexa-decanoyl-ACP => NADP + 15-methyl-3-hydroxy-hexa-decanoyl-ACP  (cytosol)

136. 15-methyl-3-hydroxy-hexa-decanoyl-ACP hydro-lyase, EC 4.2.1.0
   15-methyl-3-hydroxy-hexa-decanoyl-ACP => H2O + 15-methyl-trans-hexa-dec-2-enoyl-ACP  (cytosol)

137. 15-methyl-trans-hexa-dec-2-enoyl-ACP:NAD+ oxidoreductase (A-specific), EC 1.3.1.0
   NADH + H+ + 15-methyl-trans-hexa-dec-2-enoyl-ACP => NAD + 15-methyl-hexa-decanoyl-ACP  (cytosol)
   Genes: 1598_._320_._peg_._1489 or 1598_._320_._peg_._1490